Valine, leucine and isoleucine biosynthesis in Clostridia bacterium UC5.1-1D10
Subsystem of 1697787.0 (lanl/friendlyNets), a genome-scale metabolic model of Clostridia bacterium UC5.1-1D10. It holds 11 reactions and 13 genes.
The model file names no subsystems; reactions are grouped by the subsystem or pathway that their identifiers have in BiGG, VMH, KEGG or MetaCyc, so a group may be only a fragment of its pathway.

1. acetyl-CoA:3-methyl-2-oxobutanoate C-acetyltransferase (thioester-hydrolysing, carboxymethyl-forming), EC 2.3.3.13, 4.1.3.12
   H2O + Acetyl-CoA + 3-Methyl-2-oxobutanoate → 2-Isopropylmalate + CoA + H+  (cytosol)
   Genes: MCX7922874.1

2. 2-Isopropylmalate hydro-lyase, EC 4.2.1.33
   2-Isopropylmalate ⇌ H2O + 2-Isopropylmaleate  (cytosol)
   Genes: MCX7922048.1 or (MCX7922048.1 and MCX7922047.1) or MCX7922047.1

3. 3-Isopropylmalate hydro-lyase, EC 4.2.1.33
   3-Isopropylmalate ⇌ 2-Isopropylmaleate + H2O  (cytosol)
   Genes: MCX7922048.1 or (MCX7922048.1 and MCX7922047.1) or MCX7922047.1

4. (R)-2,3-Dihydroxy-3-methylpentanoate:NADP+ oxidoreductase (isomerizing), EC 1.1.1.86
   2,3-Dihydroxy-3-methylvalerate + NADP ⇌ (R)-3-Hydroxy-3-methyl-2-oxopentanoate + NADPH + H+  (cytosol)
   Genes: MCX7922873.1

5. 3-Isopropylmalate:NAD+ oxidoreductase, EC 1.1.1.85
   NAD + 3-Isopropylmalate ⇌ 2-isopropyl-3-oxosuccinate + NADH + H+  (cytosol)
   Genes: MCX7920760.1

6. 2-Oxo-4-methyl-3-carboxypentanoate decarboxylation
   H+ + 2-isopropyl-3-oxosuccinate → CO2 + 4MOP  (cytosol)

7. (R)-2,3-Dihydroxy-3-methylpentanoate hydro-lyase, EC 4.2.1.9
   2,3-Dihydroxy-3-methylvalerate → H2O + 3MOP  (cytosol)
   Genes: MCX7920472.1 or MCX7921173.1

8. (2R,3S)-3-methylmalate:NAD+ oxidoreductase, EC 1.1.1.85
   NADH + CO2 + 2-Oxobutyrate ⇌ D-erythro-3-Methylmalate + NAD  (cytosol)
   Genes: MCX7920760.1

9. (R)-2,3-Dihydroxy-3-methylbutanoate:NADP+ oxidoreductase (isomerizing), EC 1.1.1.86
   NADP + 2,3-Dihydroxy-isovalerate ⇌ 2-Oxo-3-hydroxyisovalerate + NADPH + H+  (cytosol)
   Genes: MCX7922873.1

10. rxn05109, EC 2.3.1.182
   H2O + Pyruvate + Acetyl-CoA → D-Citramalate + CoA + H+  (cytosol)
   Genes: MCX7922875.1

11. pyruvate:2-oxobutanoate acetaldehydetransferase (decarboxylating), EC 2.2.1.6
   Pyruvate + H+ + 2-Oxobutyrate → 2-Aceto-2-hydroxybutanoate + CO2  (cytosol)
   Genes: MCX7922872.1 or MCX7923078.1 or MCX7922973.1 or MCX7922871.1 or MCX7921174.1

Genes: MCX7922874.1, MCX7922873.1, MCX7922048.1, MCX7922047.1, MCX7920760.1, MCX7920472.1, MCX7921173.1, MCX7922875.1, MCX7922872.1, MCX7923078.1, MCX7922973.1, MCX7922871.1, MCX7921174.1